De Novo Triacylglycerol Biosynthesis TG(20:0/18:1(11Z)/18:2(9Z,12Z)) (SMP0019078, PW019953)

Organism: Homo sapiens
Category: Metabolite Pathway / Metabolic

Summary:
A triglyceride (TG, triacylglycerol, TAG, or triacylglyceride) is an ester derived from glycerol and three fatty acids. Triglycerides are the main constituents of body fat in humans and other animals, as well as vegetable fat. They are also present in the blood to enable the bidirectional transference of adipose fat and blood glucose from the liver, and are a major component of human skin oils. (Wikipedia) De novo biosynthesis of triglycerides is also known as the phosphatidic acid pathway, and it is mainly associated with the liver and adipose tissue. All membrane-localized enzymes are coloured dark green in the image. First, dihydroxyacetone phosphate (or glycerone phosphate) from glycolysis is used by the cytosolic enzyme glycerol-3-phosphate dehydrogenase [NAD(+)] to synthesize sn-glycerol 3-phosphate. Second, the mitochondrial outer membrane enzyme glycerol-3-phosphate acyltransferase esterifies an acyl-group to the sn-1 position of sn-glycerol 3-phosphate to form 1-acyl-sn-glycerol 3-phosphate (lysophosphatidic acid or LPA). The next three steps are localized to the endoplasmic reticulum membrane. The enzyme 1-acyl-sn-glycerol-3-phosphate acyltransferase converts LPA into phosphatidic acid (1,2-diacyl-sn-glycerol 3-phosphate) by esterifying an acyl-group to the sn-2 position of the glycerol backbone. Next, magnesium-dependent phosphatidate phosphatase catalyzes the conversion of phosphatidic acid into diacylglycerol. Last, the enzyme diacylglycerol O-acyltransferase synthesizes triacylglycerol from diacylglycerol and a fatty acyl-CoA.

Steps:
1. NADH + Dihydroxyacetone phosphate + Hydrogen Ion => NAD + Glycerol 3-phosphate; catalysed by Glycerol-3-phosphate dehydrogenase [NAD(+)], cytoplasmic (GPD1)
2. Eicosanoyl-CoA + Glycerol 3-phosphate => Coenzyme A + LPA(20:0/0:0); catalysed by Glycerol-3-phosphate acyltransferase 1, mitochondrial (GPAM)
3. LPA(20:0/0:0) + cis-Vaccenoyl-CoA => Coenzyme A + PA(20:0/18:1(11Z)); catalysed by 1-acyl-sn-glycerol-3-phosphate acyltransferase alpha (AGPAT1)
4. PA(20:0/18:1(11Z)) + Water => DG(20:0/18:1(11Z)/0:0) + Phosphate; catalysed by Phosphatidate phosphatase LPIN1 (LPIN1)
5. Linoleoyl-CoA + DG(20:0/18:1(11Z)/0:0) => Coenzyme A + TG(20:0/18:1(11Z)/18:2(9Z,12Z)); catalysed by Diacylglycerol O-acyltransferase 1 (DGAT1)

Linked pathways:
Glycolysis via Dihydroxyacetone phosphate

Proteins:
Glycerol-3-phosphate acyltransferase 1, mitochondrial (GPAM, Q9HCL2); Glycerol-3-phosphate dehydrogenase [NAD(+)], cytoplasmic (GPD1, P21695); 1-acyl-sn-glycerol-3-phosphate acyltransferase alpha (AGPAT1, Q99943); Diacylglycerol O-acyltransferase 1 (DGAT1, O75907); Phosphatidate phosphatase LPIN1 (LPIN1, Q14693)

Metabolites:
Coenzyme A; DG(20:0/18:1(11Z)/0:0); Dihydroxyacetone phosphate; Eicosanoyl-CoA; Glycerol 3-phosphate; Hydrogen Ion; LPA(20:0/0:0); Linoleoyl-CoA; NAD; NADH; PA(20:0/18:1(11Z)); Phosphate; TG(20:0/18:1(11Z)/18:2(9Z,12Z)); Water; cis-Vaccenoyl-CoA

References:
PMID 18238778, PMID 21873652, PMID 16214399, PMID 8944226, PMID 24549054, PMID 7772607, PMID 14702039, PMID 17974005